Vitamin B6 metabolism in Yarrowia lipolytica
Subsystem of v4.1.2 (Halion1/dFBA-Y.lipo), a genome-scale metabolic model of Yarrowia lipolytica. It holds 8 reactions and 4 genes.

1. 4-hydroxy-L-threonine synthase, EC 4.2.3.1
   H2O + 4-(phosphonooxy)-L-threonine → phosphate + 4-hydroxy-L-threonine  (cytoplasm)
   Genes: YALI0F23221g
   Evidence: PMID 8082795
   KEGG R05086
   Note: Reaction included due to bidirectional BLAST with S. cerevisiae gene, added by getModelFromHomology

2. phosphoserine transaminase, EC 2.6.1.52
   3-phospho-hydroxypyruvate + L-glutamate → 2-oxoglutarate + 3-phospho-serine  (cytoplasm)
   Genes: YALI0F06468g
   Evidence: PMID 8017107
   KEGG R04173
   Note: Reaction included due to orthology and bidirectional BLAST with S. cerevisiae gene, added by getModelFromHomology

3. pyridoxamine 5'-phosphate oxidase, EC 1.4.3.5
   H2O + oxygen + pyridoxamine 5'-phosphate → ammonium + hydrogen peroxide + pyridoxal 5'-phosphate  (cytoplasm)
   Genes: YALI0D14322g
   Note: Reaction included due to orthology and bidirectional BLAST with S. cerevisiae gene, added by getModelFromHomology

4. pyridoxine 5'-phosphate oxidase, EC 1.4.3.5
   oxygen + pyridoxine 5'-phosphate ⇌ hydrogen peroxide + pyridoxal 5'-phosphate  (cytoplasm)
   Genes: YALI0D14322g
   KEGG R00278
   Note: Reaction included due to orthology and bidirectional BLAST with S. cerevisiae gene, added by getModelFromHomology

5. pyridoxine oxidase, EC 1.4.3.5
   oxygen + pyridoxine → hydrogen peroxide + pyridoxal  (cytoplasm)
   Genes: YALI0D14322g
   KEGG R01711
   Note: Reaction included due to orthology and bidirectional BLAST with S. cerevisiae gene, added by getModelFromHomology

6. pyridoxal oxidase, EC 1.4.3.5
   ammonium + 2 H2O + 0.5 oxygen + pyridoxal → 2 hydrogen peroxide + pyridoxamine  (cytoplasm)
   Genes: YALI0D14322g
   Note: Reaction included due to orthology and bidirectional BLAST with S. cerevisiae gene, added by getModelFromHomology

7. threonine synthase, EC 4.2.3.1
   H2O + O-phospho-L-homoserine → L-threonine + phosphate  (cytoplasm)
   Genes: YALI0F23221g
   Evidence: PMID 8082795
   KEGG R01466
   Note: Reaction included due to bidirectional BLAST with S. cerevisiae gene, added by getModelFromHomology

8. pyridoxine kinase, EC 2.7.1.35
   ATP + pyridoxine → ADP + H+ + pyridoxine 5'-phosphate  (cytoplasm)
   Genes: YALI0A08668g
   Note: Reaction included due to orthology and bidirectional BLAST with S. cerevisiae gene, added by getModelFromHomology